One subsystem of Recon3D (esig626/Metabolic_Networks), a genome-scale metabolic model of Homo sapiens: 2851 reactions and 317 genes (part 4 of 17).

reaction | equation | compartment | EC | gene rule | PMID
Amino Acid-Polyamine-Organocation (Apc) Tcdb:2.A.3.8.15 | L-Arginine [extracellular space] + L-Proline [cytosol] → L-Arginine [cytosol] + L-Proline [extracellular space] | several | - | SLC7A9 | 14770309, 14770310
Y+Lat2 Utilized Transport | Sodium [extracellular space] + L-Threonine [extracellular space] + L-Arginine [cytosol] → Sodium [cytosol] + L-Threonine [cytosol] + L-Arginine [extracellular space] | several | - | SLC7A6 | 14770309, 14770310
Amino Acid-Polyamine-Organocation (Apc) Tcdb:2.A.3.8.15 | L-Asparagine [cytosol] + L-Arginine [extracellular space] → L-Asparagine [extracellular space] + L-Arginine [cytosol] | several | - | SLC7A9 | 14770309, 14770310
Y+Lat2 Utilized Transport | Sodium [extracellular space] + L-Arginine [cytosol] + L-Homoserine [extracellular space] → Sodium [cytosol] + L-Arginine [extracellular space] + L-Homoserine [cytosol] | several | - | SLC7A6 | 14770309, 14770310
Amino Acid-Polyamine-Organocation (Apc) Tcdb:2.A.3.8.15 | L-Arginine [extracellular space] + L-Valine [cytosol] → L-Arginine [cytosol] + L-Valine [extracellular space] | several | - | SLC7A9 | 14770309, 14770310
Y+Lat2 Utilized Transport | Sodium [extracellular space] + L-Arginine [cytosol] + L-Isoleucine [extracellular space] → Sodium [cytosol] + L-Arginine [extracellular space] + L-Isoleucine [cytosol] | several | - | SLC7A6 | 14770309, 14770310
Amino Acid-Polyamine-Organocation (Apc) Tcdb:2.A.3.8.15 | L-Threonine [cytosol] + L-Arginine [extracellular space] → L-Threonine [extracellular space] + L-Arginine [cytosol] | several | - | SLC7A9 | 14770309, 14770310
Transport of Alanine by Y+Lat1 Or Y+Lat2 with Symporter of H | H+ [extracellular space] + L-Alanine [extracellular space] + L-Arginine [cytosol] → H+ [cytosol] + L-Alanine [cytosol] + L-Arginine [extracellular space] | several | - | (SLC3A2 and SLC7A6) or (SLC7A7 and SLC3A2) | 11546643, 18195088
Amino Acid-Polyamine-Organocation (Apc) Tcdb:2.A.3.8.15 | L-Arginine [extracellular space] + L-Homoserine [cytosol] → L-Arginine [cytosol] + L-Homoserine [extracellular space] | several | - | SLC7A9 | 14770309, 14770310
Transport of Glutamine by Y+Lat1 Or Y+Lat2 with Symporter of H | H+ [extracellular space] + L-Glutamine [extracellular space] + L-Arginine [cytosol] → H+ [cytosol] + L-Glutamine [cytosol] + L-Arginine [extracellular space] | several | - | (SLC3A2 and SLC7A6) or (SLC7A7 and SLC3A2) | 11546643, 18195088
Amino Acid-Polyamine-Organocation (Apc) Tcdb:2.A.3.8.15 | L-Arginine [extracellular space] + L-Isoleucine [cytosol] → L-Arginine [cytosol] + L-Isoleucine [extracellular space] | several | - | SLC7A9 | 14770309, 14770310
Transport of L-Histidine by Y+Lat1 Or Y+Lat2 Transporters | Sodium [extracellular space] + L-Arginine [cytosol] + L-Histidine [extracellular space] → Sodium [cytosol] + L-Arginine [extracellular space] + L-Histidine [cytosol] | several | - | (SLC3A2 and SLC7A6) or (SLC7A7 and SLC3A2) | 11546643, 18195088
Transport of L-Arginine by Atb0 Transporter | 2 Sodium [extracellular space] + L-Arginine [extracellular space] + Chloride [extracellular space] → 2 Sodium [cytosol] + L-Arginine [cytosol] + Chloride [cytosol] | several | - | SLC6A14 | 18195088
Transport of Histidine by Y+Lat1 Or Y+Lat2 with Symporter of H | H+ [extracellular space] + L-Arginine [cytosol] + L-Histidine [extracellular space] → H+ [cytosol] + L-Arginine [extracellular space] + L-Histidine [cytosol] | several | - | (SLC3A2 and SLC7A6) or (SLC7A7 and SLC3A2) | 11546643, 18195088
Arginine Transport by B0At3 | Sodium [extracellular space] + L-Arginine [extracellular space] + Chloride [extracellular space] → Sodium [cytosol] + L-Arginine [cytosol] + Chloride [cytosol] | several | - | SLC6A18 and CLTRN | -
Transport of Leucine by Y+Lat1 Or Y+Lat2 with Symporter of H | H+ [extracellular space] + L-Arginine [cytosol] + L-Leucine [extracellular space] → H+ [cytosol] + L-Arginine [extracellular space] + L-Leucine [cytosol] | several | - | (SLC3A2 and SLC7A6) or (SLC7A7 and SLC3A2) | 11546643, 18195088
L-Arginine Transport via Diffusion | L-Arginine [extracellular space] ⇌ L-Arginine [cytosol] | several | - | SLC7A1 or SLC7A2 or SLC7A3 | 21749716
Transport of Methionine by Y+Lat1 Or Y+Lat2 with Symporter of H | H+ [extracellular space] + L-Arginine [cytosol] + L-Methionine [extracellular space] → H+ [cytosol] + L-Arginine [extracellular space] + L-Methionine [cytosol] | several | - | (SLC3A2 and SLC7A6) or (SLC7A7 and SLC3A2) | 11546643, 18195088
Y+Lat2 Utilized Transport | Ornithine [cytosol] + L-Arginine [extracellular space] ⇌ L-Arginine [cytosol] + Ornithine [extracellular space] | several | - | SLC7A6 | 14770309, 14770310
Transport of Phenylalanine by Y+Lat1 Or Y+Lat2 with Symport of H | H+ [extracellular space] + L-Arginine [cytosol] + L-Phenylalanine [extracellular space] → H+ [cytosol] + L-Arginine [extracellular space] + L-Phenylalanine [cytosol] | several | - | (SLC3A2 and SLC7A6) or (SLC7A7 and SLC3A2) | 11546643, 18195088
Putrescine Export via Putrescine/Arginine Exchanger | L-Arginine [extracellular space] + Putrescine [cytosol] → L-Arginine [cytosol] + Putrescine [extracellular space] | several | 3.6.3.44 | SLC3A2 and SLC7A7 | -
Diffusion of Putriscine into the Endothelial Cells | Putrescine [extracellular space] ⇌ Putrescine [cytosol] | several | - | - | 9505881, 11564949
Transport by Y+Lat-2 into Extracellular Space | L-Arginine [extracellular space] + N(1)-Acetylspermidine [cytosol] → L-Arginine [cytosol] + N(1)-Acetylspermidine [extracellular space] | several | - | SLC7A6 and SLC3A2 | 18660501
Transport of L-Phenylalanine  via Diffusion | L-Phenylalanine [extracellular space] ⇌ L-Phenylalanine [cytosol] | several | - | SLC16A10 or SLC43A2 or SLC43A1 | 11827462, 14624363, 15659399
Amino Acid-Polyamine-Organocation (Apc) Tcdb:2.A.3.8.1 | Glycine [extracellular space] + L-Phenylalanine [cytosol] ⇌ Glycine [cytosol] + L-Phenylalanine [extracellular space] | several | - | SLC7A5 | 14770309, 14770310
D-Alanine/Glycine Reversible Antiport | D-Alanine [extracellular space] + Glycine [cytosol] ⇌ D-Alanine [cytosol] + Glycine [extracellular space] | several | - | SLC7A10 and SLC3A2 | 10734121, 10863037, 14770310
L-Alanine/Glutamine Reversible Antiport | D-Alanine [extracellular space] + L-Glutamine [cytosol] ⇌ D-Alanine [cytosol] + L-Glutamine [extracellular space] | several | - | SLC7A10 and SLC3A2 | 10734121, 10863037, 14770310
D-Alanine Transport via Proton Symport | H+ [extracellular space] + D-Alanine [extracellular space] ⇌ H+ [cytosol] + D-Alanine [cytosol] | several | - | SLC36A1 | 11390972, 11959859
Secretion of D-Alanine | D-Alanine [cytosol] → D-Alanine [extracellular space] | several | - | - | -
L-Cysteine/L-Glutamine Reversible Exchanger | L-Cysteine [extracellular space] + L-Glutamine [cytosol] ⇌ L-Cysteine [cytosol] + L-Glutamine [extracellular space] | several | - | (SLC3A2 and SLC7A10) or (SLC7A5 and SLC3A2) | 10734121, 10863037, 14770310
L-Cysteine/L-Asparagine Na-Dependent Exchange (Asn-L In) | Sodium [extracellular space] + L-Asparagine [extracellular space] + L-Cysteine [cytosol] → Sodium [cytosol] + L-Asparagine [cytosol] + L-Cysteine [extracellular space] | several | - | SLC1A5 | 14530974
Asparagine Transport (Na, H Coupled) | H+ [cytosol] + 2 Sodium [extracellular space] + L-Asparagine [extracellular space] ⇌ H+ [extracellular space] + 2 Sodium [cytosol] + L-Asparagine [cytosol] | several | - | SLC38A5 or SLC38A3 | 10823827, 12845534
L-Cysteine/L-Asparagine Na-Dependent Exchange (Cys-L In) | Sodium [extracellular space] + L-Asparagine [cytosol] + L-Cysteine [extracellular space] → Sodium [cytosol] + L-Asparagine [extracellular space] + L-Cysteine [cytosol] | several | - | SLC1A5 | 14530974
L-Glutamine/L-Asparagine Na-Dependent Exchange (Asn-L In) | Sodium [extracellular space] + L-Asparagine [extracellular space] + L-Glutamine [cytosol] → Sodium [cytosol] + L-Asparagine [cytosol] + L-Glutamine [extracellular space] | several | - | SLC1A5 | 14530974
L-Glutamine/L-Asparagine Na-Dependent Exchange (Gln-L In) | Sodium [extracellular space] + L-Asparagine [cytosol] + L-Glutamine [extracellular space] → Sodium [cytosol] + L-Asparagine [extracellular space] + L-Glutamine [cytosol] | several | - | SLC1A5 | 14530974
L-Serine/L-Asparagine Na-Dependent Exchange (Asn-L In) | Sodium [extracellular space] + L-Asparagine [extracellular space] + L-Serine [cytosol] → Sodium [cytosol] + L-Asparagine [cytosol] + L-Serine [extracellular space] | several | - | SLC1A5 | 14530974
L-Serine/L-Asparagine Na-Dependent Exchange (Ser-L In) | Sodium [extracellular space] + L-Asparagine [cytosol] + L-Serine [extracellular space] → Sodium [cytosol] + L-Asparagine [extracellular space] + L-Serine [cytosol] | several | - | SLC1A5 | 14530974
L-Asparagine Transport in via Sodium Symport | Sodium [extracellular space] + L-Asparagine [extracellular space] → Sodium [cytosol] + L-Asparagine [cytosol] | several | - | SLC38A1 or SLC6A14 or SLC38A2 or SLC38A4 or (SLC6A19 and CLTRN) or (SLC6A19 and ACE2) | 10747860, 10891391, 10930503, 11325958, 11342143, 11414754
L-Threonine/L-Asparagine Na-Dependent Exchange (Thr-L In) | Sodium [extracellular space] + L-Asparagine [cytosol] + L-Threonine [extracellular space] → Sodium [cytosol] + L-Asparagine [extracellular space] + L-Threonine [cytosol] | several | - | SLC1A5 | 14530974
L-Threonine/L-Asparagine Na-Dependent Exchange (Asn-L In) | Sodium [extracellular space] + L-Asparagine [extracellular space] + L-Threonine [cytosol] → Sodium [cytosol] + L-Asparagine [cytosol] + L-Threonine [extracellular space] | several | - | SLC1A5 | 14530974
Amino Acid-Polyamine-Organocation (Apc) Tcdb:2.A.3.8.1 | L-Asparagine [cytosol] + Glycine [extracellular space] ⇌ L-Asparagine [extracellular space] + Glycine [cytosol] | several | - | SLC7A5 | 14770309, 14770310
Amino Acid-Polyamine-Organocation (Apc) Tcdb:2.A.3.8.1 | L-Asparagine [cytosol] + L-Glutamine [extracellular space] ⇌ L-Asparagine [extracellular space] + L-Glutamine [cytosol] | several | - | SLC7A5 | 14770309, 14770310
Amino Acid-Polyamine-Organocation (Apc) Tcdb:2.A.3.8.1 | L-Asparagine [cytosol] + L-Serine [extracellular space] ⇌ L-Asparagine [extracellular space] + L-Serine [cytosol] | several | - | SLC7A5 | 14770309, 14770310
Amino Acid-Polyamine-Organocation (Apc) Tcdb:2.A.3.8.1 | L-Asparagine [cytosol] + L-Methionine [extracellular space] ⇌ L-Asparagine [extracellular space] + L-Methionine [cytosol] | several | - | SLC7A5 | 14770309, 14770310
Amino Acid-Polyamine-Organocation (Apc) Tcdb:2.A.3.8.1 | L-Asparagine [cytosol] + L-Tryptophan [extracellular space] ⇌ L-Asparagine [extracellular space] + L-Tryptophan [cytosol] | several | - | SLC7A5 | 14770309, 14770310
Amino Acid-Polyamine-Organocation (Apc) Tcdb:2.A.3.8.1 | L-Asparagine [cytosol] + L-Phenylalanine [extracellular space] ⇌ L-Asparagine [extracellular space] + L-Phenylalanine [cytosol] | several | - | SLC7A5 | 14770309, 14770310
Amino Acid-Polyamine-Organocation (Apc) Tcdb:2.A.3.8.1 | L-Asparagine [cytosol] + L-Tyrosine [extracellular space] ⇌ L-Asparagine [extracellular space] + L-Tyrosine [cytosol] | several | - | SLC7A5 | 14770309, 14770310
Amino Acid-Polyamine-Organocation (Apc) Tcdb:2.A.3.8.1 | L-Asparagine [cytosol] + L-Cysteine [extracellular space] ⇌ L-Asparagine [extracellular space] + L-Cysteine [cytosol] | several | - | SLC7A5 | 14770309, 14770310
Amino Acid-Polyamine-Organocation (Apc) Tcdb:2.A.3.8.1 | L-Asparagine [cytosol] + L-Leucine [extracellular space] ⇌ L-Asparagine [extracellular space] + L-Leucine [cytosol] | several | - | SLC7A5 | 14770309, 14770310
Amino Acid-Polyamine-Organocation (Apc) Tcdb:2.A.3.8.1 | L-Asparagine [cytosol] + L-Proline [extracellular space] ⇌ L-Asparagine [extracellular space] + L-Proline [cytosol] | several | - | SLC7A5 | 14770309, 14770310
Amino Acid-Polyamine-Organocation (Apc) Tcdb:2.A.3.8.1 | L-Asparagine [extracellular space] + L-Valine [cytosol] ⇌ L-Asparagine [cytosol] + L-Valine [extracellular space] | several | - | SLC7A5 | 14770309, 14770310
Amino Acid-Polyamine-Organocation (Apc) Tcdb:2.A.3.8.1 | L-Asparagine [extracellular space] + L-Threonine [cytosol] ⇌ L-Asparagine [cytosol] + L-Threonine [extracellular space] | several | - | SLC7A5 | 14770309, 14770310
Amino Acid-Polyamine-Organocation (Apc) Tcdb:2.A.3.8.1 | L-Asparagine [extracellular space] + L-Homoserine [cytosol] ⇌ L-Asparagine [cytosol] + L-Homoserine [extracellular space] | several | - | SLC7A5 | 14770309, 14770310
Amino Acid-Polyamine-Organocation (Apc) Tcdb:2.A.3.8.1 | L-Asparagine [extracellular space] + L-Isoleucine [cytosol] ⇌ L-Asparagine [cytosol] + L-Isoleucine [extracellular space] | several | - | SLC7A5 | 14770309, 14770310
Y+Lat2 Utilized Transport | Sodium [extracellular space] + L-Asparagine [cytosol] + Glycine [extracellular space] → Sodium [cytosol] + L-Asparagine [extracellular space] + Glycine [cytosol] | several | - | SLC7A6 | 14770309, 14770310
Y+Lat2 Utilized Transport | Sodium [extracellular space] + L-Asparagine [extracellular space] + Glycine [cytosol] → Sodium [cytosol] + L-Asparagine [cytosol] + Glycine [extracellular space] | several | - | SLC7A6 | 14770309, 14770310
Y+Lat2 Utilized Transport | Sodium [extracellular space] + L-Asparagine [cytosol] + L-Methionine [extracellular space] → Sodium [cytosol] + L-Asparagine [extracellular space] + L-Methionine [cytosol] | several | - | SLC7A6 | 14770309, 14770310
Y+Lat2 Utilized Transport | Sodium [extracellular space] + L-Asparagine [extracellular space] + L-Methionine [cytosol] → Sodium [cytosol] + L-Asparagine [cytosol] + L-Methionine [extracellular space] | several | - | SLC7A6 | 14770309, 14770310
Y+Lat2 Utilized Transport | Sodium [extracellular space] + L-Asparagine [cytosol] + L-Tryptophan [extracellular space] → Sodium [cytosol] + L-Asparagine [extracellular space] + L-Tryptophan [cytosol] | several | - | SLC7A6 | 14770309, 14770310
Y+Lat2 Utilized Transport | Sodium [extracellular space] + L-Asparagine [extracellular space] + L-Tryptophan [cytosol] → Sodium [cytosol] + L-Asparagine [cytosol] + L-Tryptophan [extracellular space] | several | - | SLC7A6 | 14770309, 14770310
Y+Lat2 Utilized Transport | Sodium [extracellular space] + L-Asparagine [cytosol] + L-Phenylalanine [extracellular space] → Sodium [cytosol] + L-Asparagine [extracellular space] + L-Phenylalanine [cytosol] | several | - | SLC7A6 | 14770309, 14770310
Y+Lat2 Utilized Transport | Sodium [extracellular space] + L-Asparagine [extracellular space] + L-Phenylalanine [cytosol] → Sodium [cytosol] + L-Asparagine [cytosol] + L-Phenylalanine [extracellular space] | several | - | SLC7A6 | 14770309, 14770310
Y+Lat2 Utilized Transport | Sodium [extracellular space] + L-Asparagine [cytosol] + L-Tyrosine [extracellular space] → Sodium [cytosol] + L-Asparagine [extracellular space] + L-Tyrosine [cytosol] | several | - | SLC7A6 | 14770309, 14770310
Y+Lat2 Utilized Transport | Sodium [extracellular space] + L-Asparagine [extracellular space] + L-Tyrosine [cytosol] → Sodium [cytosol] + L-Asparagine [cytosol] + L-Tyrosine [extracellular space] | several | - | SLC7A6 | 14770309, 14770310
Y+Lat2 Utilized Transport | Sodium [extracellular space] + L-Asparagine [cytosol] + L-Leucine [extracellular space] → Sodium [cytosol] + L-Asparagine [extracellular space] + L-Leucine [cytosol] | several | - | SLC7A6 | 14770309, 14770310
Y+Lat2 Utilized Transport | Sodium [extracellular space] + L-Asparagine [extracellular space] + L-Leucine [cytosol] → Sodium [cytosol] + L-Asparagine [cytosol] + L-Leucine [extracellular space] | several | - | SLC7A6 | 14770309, 14770310
Y+Lat2 Utilized Transport | Sodium [extracellular space] + L-Asparagine [cytosol] + L-Proline [extracellular space] → Sodium [cytosol] + L-Asparagine [extracellular space] + L-Proline [cytosol] | several | - | SLC7A6 | 14770309, 14770310
Y+Lat2 Utilized Transport | Sodium [extracellular space] + L-Asparagine [extracellular space] + L-Proline [cytosol] → Sodium [cytosol] + L-Asparagine [cytosol] + L-Proline [extracellular space] | several | - | SLC7A6 | 14770309, 14770310
Y+Lat2 Utilized Transport | Sodium [extracellular space] + L-Asparagine [cytosol] + L-Valine [extracellular space] → Sodium [cytosol] + L-Asparagine [extracellular space] + L-Valine [cytosol] | several | - | SLC7A6 | 14770309, 14770310
Y+Lat2 Utilized Transport | Sodium [extracellular space] + L-Asparagine [extracellular space] + L-Valine [cytosol] → Sodium [cytosol] + L-Asparagine [cytosol] + L-Valine [extracellular space] | several | - | SLC7A6 | 14770309, 14770310
Y+Lat2 Utilized Transport | Sodium [extracellular space] + L-Asparagine [cytosol] + L-Homoserine [extracellular space] → Sodium [cytosol] + L-Asparagine [extracellular space] + L-Homoserine [cytosol] | several | - | SLC7A6 | 14770309, 14770310
Y+Lat2 Utilized Transport | Sodium [extracellular space] + L-Asparagine [extracellular space] + L-Homoserine [cytosol] → Sodium [cytosol] + L-Asparagine [cytosol] + L-Homoserine [extracellular space] | several | - | SLC7A6 | 14770309, 14770310
Y+Lat2 Utilized Transport | Sodium [extracellular space] + L-Asparagine [cytosol] + L-Isoleucine [extracellular space] → Sodium [cytosol] + L-Asparagine [extracellular space] + L-Isoleucine [cytosol] | several | - | SLC7A6 | 14770309, 14770310
Y+Lat2 Utilized Transport | Sodium [extracellular space] + L-Asparagine [extracellular space] + L-Isoleucine [cytosol] → Sodium [cytosol] + L-Asparagine [cytosol] + L-Isoleucine [extracellular space] | several | - | SLC7A6 | 14770309, 14770310
Amino Acid-Polyamine-Organocation (Apc) Tcdb:2.A.3.8.15 | L-Asparagine [cytosol] + L-Lysine [extracellular space] → L-Asparagine [extracellular space] + L-Lysine [cytosol] | several | - | SLC7A9 | 14770309, 14770310
Y+Lat2 Utilized Transport | Sodium [extracellular space] + L-Asparagine [extracellular space] + L-Lysine [cytosol] → Sodium [cytosol] + L-Asparagine [cytosol] + L-Lysine [extracellular space] | several | - | SLC7A6 | 14770309, 14770310
Amino Acid-Polyamine-Organocation (Apc) Tcdb:2.A.3.8.15 | L-Asparagine [cytosol] + Ornithine [extracellular space] → Ornithine [cytosol] + L-Asparagine [extracellular space] | several | - | SLC7A9 | 14770309, 14770310
Y+Lat2 Utilized Transport | Sodium [extracellular space] + Ornithine [cytosol] + L-Asparagine [extracellular space] → Sodium [cytosol] + L-Asparagine [cytosol] + Ornithine [extracellular space] | several | - | SLC7A6 | 14770309, 14770310
Amino Acid-Polyamine-Organocation (Apc) Tcdb:2.A.3.8.15 | L-Asparagine [cytosol] + L-Histidine [extracellular space] → L-Asparagine [extracellular space] + L-Histidine [cytosol] | several | - | SLC7A9 | 14770309, 14770310
Y+Lat2 Utilized Transport | Sodium [extracellular space] + L-Asparagine [extracellular space] + L-Histidine [cytosol] → Sodium [cytosol] + L-Asparagine [cytosol] + L-Histidine [extracellular space] | several | - | SLC7A6 | 14770309, 14770310
Amino Acid-Polyamine-Organocation (Apc) Tcdb:2.A.3.8.15 | L-Asparagine [cytosol] + L-Citrulline [extracellular space] → L-Asparagine [extracellular space] + L-Citrulline [cytosol] | several | - | SLC7A9 | 14770309, 14770310
Y+Lat2 Utilized Transport | Sodium [extracellular space] + L-Asparagine [extracellular space] + L-Citrulline [cytosol] → Sodium [cytosol] + L-Asparagine [cytosol] + L-Citrulline [extracellular space] | several | - | SLC7A6 | 14770309, 14770310
Major Facilitator (Mfs) Tcdb:2.A.1.44.1 | L-Asparagine [extracellular space] ⇌ L-Asparagine [cytosol] | several | - | SLC43A1 | 10049700, 10574970, 11389679, 11557028, 11564694, 12824232, 12930836, 14574404, 16288981, 911815
Y+Lat2 Utilized Transport | L-Citrulline [cytosol] + L-Histidine [extracellular space] ⇌ L-Histidine [cytosol] + L-Citrulline [extracellular space] | several | - | SLC7A6 | 14770309, 14770310
Amino Acid-Polyamine-Organocation (Apc) Tcdb:2.A.3.8.15 | Glycine [cytosol] + L-Citrulline [extracellular space] → Glycine [extracellular space] + L-Citrulline [cytosol] | several | - | SLC7A9 | 14770309, 14770310
Y+Lat2 Utilized Transport | Sodium [extracellular space] + Glycine [extracellular space] + L-Citrulline [cytosol] → Sodium [cytosol] + Glycine [cytosol] + L-Citrulline [extracellular space] | several | - | SLC7A6 | 14770309, 14770310
Amino Acid-Polyamine-Organocation (Apc) Tcdb:2.A.3.8.15 | L-Glutamine [cytosol] + L-Citrulline [extracellular space] → L-Glutamine [extracellular space] + L-Citrulline [cytosol] | several | - | SLC7A9 | 14770309, 14770310
Y+Lat2 Utilized Transport | Sodium [extracellular space] + L-Glutamine [extracellular space] + L-Citrulline [cytosol] → Sodium [cytosol] + L-Glutamine [cytosol] + L-Citrulline [extracellular space] | several | - | SLC7A6 | 14770309, 14770310
Amino Acid-Polyamine-Organocation (Apc) Tcdb:2.A.3.8.15 | L-Serine [cytosol] + L-Citrulline [extracellular space] → L-Serine [extracellular space] + L-Citrulline [cytosol] | several | - | SLC7A9 | 14770309, 14770310
Y+Lat2 Utilized Transport | Sodium [extracellular space] + L-Serine [extracellular space] + L-Citrulline [cytosol] → Sodium [cytosol] + L-Serine [cytosol] + L-Citrulline [extracellular space] | several | - | SLC7A6 | 14770309, 14770310
Amino Acid-Polyamine-Organocation (Apc) Tcdb:2.A.3.8.15 | L-Methionine [cytosol] + L-Citrulline [extracellular space] → L-Citrulline [cytosol] + L-Methionine [extracellular space] | several | - | SLC7A9 | 14770309, 14770310
Y+Lat2 Utilized Transport | Sodium [extracellular space] + L-Citrulline [cytosol] + L-Methionine [extracellular space] → Sodium [cytosol] + L-Methionine [cytosol] + L-Citrulline [extracellular space] | several | - | SLC7A6 | 14770309, 14770310
Amino Acid-Polyamine-Organocation (Apc) Tcdb:2.A.3.8.15 | L-Tryptophan [cytosol] + L-Citrulline [extracellular space] → L-Citrulline [cytosol] + L-Tryptophan [extracellular space] | several | - | SLC7A9 | 14770309, 14770310
Y+Lat2 Utilized Transport | Sodium [extracellular space] + L-Citrulline [cytosol] + L-Tryptophan [extracellular space] → Sodium [cytosol] + L-Tryptophan [cytosol] + L-Citrulline [extracellular space] | several | - | SLC7A6 | 14770309, 14770310
Amino Acid-Polyamine-Organocation (Apc) Tcdb:2.A.3.8.15 | L-Phenylalanine [cytosol] + L-Citrulline [extracellular space] → L-Citrulline [cytosol] + L-Phenylalanine [extracellular space] | several | - | SLC7A9 | 14770309, 14770310
Y+Lat2 Utilized Transport | Sodium [extracellular space] + L-Citrulline [cytosol] + L-Phenylalanine [extracellular space] → Sodium [cytosol] + L-Phenylalanine [cytosol] + L-Citrulline [extracellular space] | several | - | SLC7A6 | 14770309, 14770310
Amino Acid-Polyamine-Organocation (Apc) Tcdb:2.A.3.8.15 | L-Tyrosine [cytosol] + L-Citrulline [extracellular space] → L-Citrulline [cytosol] + L-Tyrosine [extracellular space] | several | - | SLC7A9 | 14770309, 14770310
Y+Lat2 Utilized Transport | Sodium [extracellular space] + L-Citrulline [cytosol] + L-Tyrosine [extracellular space] → Sodium [cytosol] + L-Tyrosine [cytosol] + L-Citrulline [extracellular space] | several | - | SLC7A6 | 14770309, 14770310
Amino Acid-Polyamine-Organocation (Apc) Tcdb:2.A.3.8.15 | L-Cysteine [cytosol] + L-Citrulline [extracellular space] → L-Cysteine [extracellular space] + L-Citrulline [cytosol] | several | - | SLC7A9 | 14770309, 14770310
Y+Lat2 Utilized Transport | Sodium [extracellular space] + L-Cysteine [extracellular space] + L-Citrulline [cytosol] → Sodium [cytosol] + L-Cysteine [cytosol] + L-Citrulline [extracellular space] | several | - | SLC7A6 | 14770309, 14770310
Amino Acid-Polyamine-Organocation (Apc) Tcdb:2.A.3.8.15 | L-Leucine [cytosol] + L-Citrulline [extracellular space] → L-Citrulline [cytosol] + L-Leucine [extracellular space] | several | - | SLC7A9 | 14770309, 14770310
Y+Lat2 Utilized Transport | Sodium [extracellular space] + L-Citrulline [cytosol] + L-Leucine [extracellular space] → Sodium [cytosol] + L-Leucine [cytosol] + L-Citrulline [extracellular space] | several | - | SLC7A6 | 14770309, 14770310
Amino Acid-Polyamine-Organocation (Apc) Tcdb:2.A.3.8.15 | L-Proline [cytosol] + L-Citrulline [extracellular space] → L-Citrulline [cytosol] + L-Proline [extracellular space] | several | - | SLC7A9 | 14770309, 14770310
Y+Lat2 Utilized Transport | Sodium [extracellular space] + L-Citrulline [cytosol] + L-Proline [extracellular space] → Sodium [cytosol] + L-Proline [cytosol] + L-Citrulline [extracellular space] | several | - | SLC7A6 | 14770309, 14770310
Amino Acid-Polyamine-Organocation (Apc) Tcdb:2.A.3.8.15 | L-Valine [cytosol] + L-Citrulline [extracellular space] → L-Citrulline [cytosol] + L-Valine [extracellular space] | several | - | SLC7A9 | 14770309, 14770310
Y+Lat2 Utilized Transport | Sodium [extracellular space] + L-Citrulline [cytosol] + L-Valine [extracellular space] → Sodium [cytosol] + L-Valine [cytosol] + L-Citrulline [extracellular space] | several | - | SLC7A6 | 14770309, 14770310
Amino Acid-Polyamine-Organocation (Apc) Tcdb:2.A.3.8.15 | L-Threonine [cytosol] + L-Citrulline [extracellular space] → L-Threonine [extracellular space] + L-Citrulline [cytosol] | several | - | SLC7A9 | 14770309, 14770310
Y+Lat2 Utilized Transport | Sodium [extracellular space] + L-Threonine [extracellular space] + L-Citrulline [cytosol] → Sodium [cytosol] + L-Threonine [cytosol] + L-Citrulline [extracellular space] | several | - | SLC7A6 | 14770309, 14770310
Amino Acid-Polyamine-Organocation (Apc) Tcdb:2.A.3.8.15 | L-Homoserine [cytosol] + L-Citrulline [extracellular space] → L-Citrulline [cytosol] + L-Homoserine [extracellular space] | several | - | SLC7A9 | 14770309, 14770310
Y+Lat2 Utilized Transport | Sodium [extracellular space] + L-Citrulline [cytosol] + L-Homoserine [extracellular space] → Sodium [cytosol] + L-Homoserine [cytosol] + L-Citrulline [extracellular space] | several | - | SLC7A6 | 14770309, 14770310
Amino Acid-Polyamine-Organocation (Apc) Tcdb:2.A.3.8.15 | L-Isoleucine [cytosol] + L-Citrulline [extracellular space] → L-Citrulline [cytosol] + L-Isoleucine [extracellular space] | several | - | SLC7A9 | 14770309, 14770310
Y+Lat2 Utilized Transport | Sodium [extracellular space] + L-Citrulline [cytosol] + L-Isoleucine [extracellular space] → Sodium [cytosol] + L-Isoleucine [cytosol] + L-Citrulline [extracellular space] | several | - | SLC7A6 | 14770309, 14770310
Transport of Citrate | L-Citrulline [extracellular space] ⇌ L-Citrulline [cytosol] | several | - | - | -
Transport of L-Isoleucine  via Diffusion | L-Isoleucine [extracellular space] ⇌ L-Isoleucine [cytosol] | several | - | SLC43A1 or SLC43A2 | 12930836, 14624363, 15659399
Amino Acid-Polyamine-Organocation (Apc) Tcdb:2.A.3.8.1 | Glycine [extracellular space] + L-Isoleucine [cytosol] ⇌ Glycine [cytosol] + L-Isoleucine [extracellular space] | several | - | SLC7A5 | 14770309, 14770310
L-Cysteine/Glycine Reversible Exchanger | L-Cysteine [cytosol] + Glycine [extracellular space] ⇌ L-Cysteine [extracellular space] + Glycine [cytosol] | several | - | (SLC3A2 and SLC7A8) or (SLC3A2 and SLC7A8) or (SLC7A10 and SLC3A2) | 10734121, 10863037, 14770310
L-Cysteine/L-Glutamine Na-Dependent Exchange (Cys-L In) | Sodium [extracellular space] + L-Cysteine [extracellular space] + L-Glutamine [cytosol] → Sodium [cytosol] + L-Cysteine [cytosol] + L-Glutamine [extracellular space] | several | - | SLC1A5 | 14530974
Transport of L-Cysteine  via Diffusion | L-Cysteine [extracellular space] ⇌ L-Cysteine [cytosol] | several | - | SLC43A2 | 14624363, 15659399
L-Cysteine/L-Glutamine Na-Dependent Exchange (Gln-L In) | Sodium [extracellular space] + L-Cysteine [cytosol] + L-Glutamine [extracellular space] → Sodium [cytosol] + L-Cysteine [extracellular space] + L-Glutamine [cytosol] | several | - | SLC1A5 | 14530974
L-Serine/L-Cysteine Na-Dependent Exchange (Cys-L In) | Sodium [extracellular space] + L-Cysteine [extracellular space] + L-Serine [cytosol] → Sodium [cytosol] + L-Cysteine [cytosol] + L-Serine [extracellular space] | several | - | SLC1A4 or SLC1A5 | 14530974
L-Serine/L-Cysteine Na-Dependent Exchange (Ser-L In) | Sodium [extracellular space] + L-Cysteine [cytosol] + L-Serine [extracellular space] → Sodium [cytosol] + L-Cysteine [extracellular space] + L-Serine [cytosol] | several | - | SLC1A4 or SLC1A5 | 14530974
Transport of L-Cysteine   via Sodium Symport, Reversible | Sodium [extracellular space] + L-Cysteine [extracellular space] → Sodium [cytosol] + L-Cysteine [cytosol] | several | - | SLC6A14 or SLC38A2 or (SLC6A19 and CLTRN) or (SLC6A19 and ACE2) | 11133652, 12719981
L-Cysteine/L-Threonine Na-Dependent Exchange (Thr-L In) | Sodium [extracellular space] + L-Cysteine [cytosol] + L-Threonine [extracellular space] → Sodium [cytosol] + L-Cysteine [extracellular space] + L-Threonine [cytosol] | several | - | SLC1A4 or SLC1A5 | 14530974
L-Cysteine/L-Threonine Na-Dependent Exchange (Cys-L In) | Sodium [extracellular space] + L-Cysteine [extracellular space] + L-Threonine [cytosol] → Sodium [cytosol] + L-Cysteine [cytosol] + L-Threonine [extracellular space] | several | - | SLC1A4 or SLC1A5 | 14530974
Amino Acid-Polyamine-Organocation (Apc) Tcdb:2.A.3.8.1 | L-Cysteine [cytosol] + L-Serine [extracellular space] ⇌ L-Cysteine [extracellular space] + L-Serine [cytosol] | several | - | SLC7A5 | 14770309, 14770310
Amino Acid-Polyamine-Organocation (Apc) Tcdb:2.A.3.8.1 | L-Cysteine [cytosol] + L-Methionine [extracellular space] ⇌ L-Cysteine [extracellular space] + L-Methionine [cytosol] | several | - | SLC7A5 | 14770309, 14770310
Amino Acid-Polyamine-Organocation (Apc) Tcdb:2.A.3.8.1 | L-Cysteine [cytosol] + L-Tryptophan [extracellular space] ⇌ L-Cysteine [extracellular space] + L-Tryptophan [cytosol] | several | - | SLC7A5 | 14770309, 14770310
Amino Acid-Polyamine-Organocation (Apc) Tcdb:2.A.3.8.1 | L-Cysteine [cytosol] + L-Phenylalanine [extracellular space] ⇌ L-Cysteine [extracellular space] + L-Phenylalanine [cytosol] | several | - | SLC7A5 | 14770309, 14770310
Amino Acid-Polyamine-Organocation (Apc) Tcdb:2.A.3.8.1 | L-Cysteine [cytosol] + L-Tyrosine [extracellular space] ⇌ L-Cysteine [extracellular space] + L-Tyrosine [cytosol] | several | - | SLC7A5 | 14770309, 14770310
Amino Acid-Polyamine-Organocation (Apc) Tcdb:2.A.3.8.1 | L-Cysteine [extracellular space] + L-Leucine [cytosol] ⇌ L-Cysteine [cytosol] + L-Leucine [extracellular space] | several | - | SLC7A5 | 14770309, 14770310
Amino Acid-Polyamine-Organocation (Apc) Tcdb:2.A.3.8.1 | L-Cysteine [extracellular space] + L-Proline [cytosol] ⇌ L-Cysteine [cytosol] + L-Proline [extracellular space] | several | - | SLC7A5 | 14770309, 14770310
Amino Acid-Polyamine-Organocation (Apc) Tcdb:2.A.3.8.1 | L-Cysteine [extracellular space] + L-Valine [cytosol] ⇌ L-Cysteine [cytosol] + L-Valine [extracellular space] | several | - | SLC7A5 | 14770309, 14770310
Amino Acid-Polyamine-Organocation (Apc) Tcdb:2.A.3.8.1 | L-Cysteine [extracellular space] + L-Threonine [cytosol] ⇌ L-Cysteine [cytosol] + L-Threonine [extracellular space] | several | - | SLC7A5 | 14770309, 14770310
Amino Acid-Polyamine-Organocation (Apc) Tcdb:2.A.3.8.1 | L-Cysteine [extracellular space] + L-Homoserine [cytosol] ⇌ L-Cysteine [cytosol] + L-Homoserine [extracellular space] | several | - | SLC7A5 | 14770309, 14770310
Amino Acid-Polyamine-Organocation (Apc) Tcdb:2.A.3.8.1 | L-Cysteine [extracellular space] + L-Isoleucine [cytosol] ⇌ L-Cysteine [cytosol] + L-Isoleucine [extracellular space] | several | - | SLC7A5 | 14770309, 14770310
Y+Lat2 Utilized Transport | Sodium [extracellular space] + L-Cysteine [cytosol] + Glycine [extracellular space] → Sodium [cytosol] + L-Cysteine [extracellular space] + Glycine [cytosol] | several | - | SLC7A6 | 14770309, 14770310
Y+Lat2 Utilized Transport | Sodium [extracellular space] + L-Cysteine [extracellular space] + Glycine [cytosol] → Sodium [cytosol] + L-Cysteine [cytosol] + Glycine [extracellular space] | several | - | SLC7A6 | 14770309, 14770310
Y+Lat2 Utilized Transport | Sodium [extracellular space] + L-Cysteine [cytosol] + L-Methionine [extracellular space] → Sodium [cytosol] + L-Cysteine [extracellular space] + L-Methionine [cytosol] | several | - | SLC7A6 | 14770309, 14770310
Y+Lat2 Utilized Transport | Sodium [extracellular space] + L-Cysteine [extracellular space] + L-Methionine [cytosol] → Sodium [cytosol] + L-Cysteine [cytosol] + L-Methionine [extracellular space] | several | - | SLC7A6 | 14770309, 14770310
Y+Lat2 Utilized Transport | Sodium [extracellular space] + L-Cysteine [cytosol] + L-Tryptophan [extracellular space] → Sodium [cytosol] + L-Cysteine [extracellular space] + L-Tryptophan [cytosol] | several | - | SLC7A6 | 14770309, 14770310
Y+Lat2 Utilized Transport | Sodium [extracellular space] + L-Cysteine [extracellular space] + L-Tryptophan [cytosol] → Sodium [cytosol] + L-Cysteine [cytosol] + L-Tryptophan [extracellular space] | several | - | SLC7A6 | 14770309, 14770310
Y+Lat2 Utilized Transport | Sodium [extracellular space] + L-Cysteine [cytosol] + L-Phenylalanine [extracellular space] → Sodium [cytosol] + L-Cysteine [extracellular space] + L-Phenylalanine [cytosol] | several | - | SLC7A6 | 14770309, 14770310
Y+Lat2 Utilized Transport | Sodium [extracellular space] + L-Cysteine [extracellular space] + L-Phenylalanine [cytosol] → Sodium [cytosol] + L-Cysteine [cytosol] + L-Phenylalanine [extracellular space] | several | - | SLC7A6 | 14770309, 14770310
Y+Lat2 Utilized Transport | Sodium [extracellular space] + L-Cysteine [cytosol] + L-Tyrosine [extracellular space] → Sodium [cytosol] + L-Cysteine [extracellular space] + L-Tyrosine [cytosol] | several | - | SLC7A6 | 14770309, 14770310
Y+Lat2 Utilized Transport | Sodium [extracellular space] + L-Cysteine [extracellular space] + L-Tyrosine [cytosol] → Sodium [cytosol] + L-Cysteine [cytosol] + L-Tyrosine [extracellular space] | several | - | SLC7A6 | 14770309, 14770310
Y+Lat2 Utilized Transport | Sodium [extracellular space] + L-Cysteine [cytosol] + L-Leucine [extracellular space] → Sodium [cytosol] + L-Cysteine [extracellular space] + L-Leucine [cytosol] | several | - | SLC7A6 | 14770309, 14770310
Y+Lat2 Utilized Transport | Sodium [extracellular space] + L-Cysteine [extracellular space] + L-Leucine [cytosol] → Sodium [cytosol] + L-Cysteine [cytosol] + L-Leucine [extracellular space] | several | - | SLC7A6 | 14770309, 14770310
Y+Lat2 Utilized Transport | Sodium [extracellular space] + L-Cysteine [cytosol] + L-Proline [extracellular space] → Sodium [cytosol] + L-Cysteine [extracellular space] + L-Proline [cytosol] | several | - | SLC7A6 | 14770309, 14770310
Y+Lat2 Utilized Transport | Sodium [extracellular space] + L-Cysteine [extracellular space] + L-Proline [cytosol] → Sodium [cytosol] + L-Cysteine [cytosol] + L-Proline [extracellular space] | several | - | SLC7A6 | 14770309, 14770310
Y+Lat2 Utilized Transport | Sodium [extracellular space] + L-Cysteine [cytosol] + L-Valine [extracellular space] → Sodium [cytosol] + L-Cysteine [extracellular space] + L-Valine [cytosol] | several | - | SLC7A6 | 14770309, 14770310
Y+Lat2 Utilized Transport | Sodium [extracellular space] + L-Cysteine [extracellular space] + L-Valine [cytosol] → Sodium [cytosol] + L-Cysteine [cytosol] + L-Valine [extracellular space] | several | - | SLC7A6 | 14770309, 14770310
Y+Lat2 Utilized Transport | Sodium [extracellular space] + L-Cysteine [cytosol] + L-Homoserine [extracellular space] → Sodium [cytosol] + L-Cysteine [extracellular space] + L-Homoserine [cytosol] | several | - | SLC7A6 | 14770309, 14770310
Y+Lat2 Utilized Transport | Sodium [extracellular space] + L-Cysteine [extracellular space] + L-Homoserine [cytosol] → Sodium [cytosol] + L-Cysteine [cytosol] + L-Homoserine [extracellular space] | several | - | SLC7A6 | 14770309, 14770310
Y+Lat2 Utilized Transport | Sodium [extracellular space] + L-Cysteine [cytosol] + L-Isoleucine [extracellular space] → Sodium [cytosol] + L-Cysteine [extracellular space] + L-Isoleucine [cytosol] | several | - | SLC7A6 | 14770309, 14770310
Y+Lat2 Utilized Transport | Sodium [extracellular space] + L-Cysteine [extracellular space] + L-Isoleucine [cytosol] → Sodium [cytosol] + L-Cysteine [cytosol] + L-Isoleucine [extracellular space] | several | - | SLC7A6 | 14770309, 14770310
Amino Acid-Polyamine-Organocation (Apc) Tcdb:2.A.3.8.15 | L-Cysteine [cytosol] + L-Lysine [extracellular space] → L-Cysteine [extracellular space] + L-Lysine [cytosol] | several | - | SLC7A9 | 14770309, 14770310
Y+Lat2 Utilized Transport | Sodium [extracellular space] + L-Cysteine [extracellular space] + L-Lysine [cytosol] → Sodium [cytosol] + L-Cysteine [cytosol] + L-Lysine [extracellular space] | several | - | SLC7A6 | 14770309, 14770310
Amino Acid-Polyamine-Organocation (Apc) Tcdb:2.A.3.8.15 | L-Cysteine [cytosol] + Ornithine [extracellular space] → Ornithine [cytosol] + L-Cysteine [extracellular space] | several | - | SLC7A9 | 14770309, 14770310
Y+Lat2 Utilized Transport | Sodium [extracellular space] + Ornithine [cytosol] + L-Cysteine [extracellular space] → Sodium [cytosol] + L-Cysteine [cytosol] + Ornithine [extracellular space] | several | - | SLC7A6 | 14770309, 14770310

Subsystem: Transport, extracellular